Valine, leucine and isoleucine degradation - Candidatus Palibaumannia cicadellinicola BGSS
KEGG pathway bcib00280
Organism: Candidatus Palibaumannia cicadellinicola BGSS (Prokaryotes > Bacteria > other Gammaproteobacteria > Palibaumannia)
Genes are placed on KEGG's reference pathway by orthology. The organism may not use every step.
Only part of this genome's gene assignments is listed here.
Class: Metabolism > Amino acid metabolism

[Reactions]
- Enzyme N6-(dihydrolipoyl)lysine => Enzyme N6-(lipoyl)lysine. Enzyme N6-(dihydrolipoyl)lysine + NAD+ <=> Enzyme N6-(lipoyl)lysine + NADH + H+ (R07618, EC 1.8.1.4). Catalysed by dihydrolipoyl dehydrogenase: IM45_1117.
